Pyruvate metabolism in Homo sapiens
Subsystem of Block_7_Print_Model (tkn-tub/bioelectrodynamics), a genome-scale metabolic model of Homo sapiens. It holds 17 reactions and 32 genes.
The model file names no subsystems; reactions are grouped by the subsystem or pathway that their identifiers have in BiGG, VMH, KEGG or MetaCyc, so a group may be only a fragment of its pathway.

1. Acetyl Coenzyme A Synthetase, EC 6.2.1.1
   Acetate + Adenosine Triphosphate + Coenzyme A → Acetyl Coenzyme A + Adenosine Monophosphate + Diphosphate  (cytoplasm)
   Genes: AACS or ACSS2

2. Acetyl Coenzyme A Synthetase, EC 6.2.1.1
   Acetate + Adenosine Triphosphate + Coenzyme A → Acetyl Coenzyme A + Adenosine Monophosphate + Diphosphate  (mitochondrion)
   Genes: ACSS1

3. Oxaloacetate Decarboxylase, EC 1.1.1.38, 1.1.1.40, 4.1.1.3
   Proton + Oxaloacetate → Carbon Dioxide + Pyruvate  (cytoplasm)

4. Acetate Coenzyme A Ligase (AMP-Forming), EC 6.2.1.17
   Adenosine Triphosphate + Coenzyme A + Propionate → Adenosine Monophosphate + Propanoyl Coenzyme A + Diphosphate  (mitochondrion)
   Genes: ACSS1 or ACSS3

5. Alcohol Dehydrogenase (L-Lactaldehyde), EC 1.1.1.21, 1.1.1.6, 1.1.1.78
   (S)-Lactaldehyde + Nicotinamide Adenine Dinucleotide → Proton + Methylglyoxal + Nicotinamide Adenine Dinucleotide - Reduced  (cytoplasm)
   Genes: ADH1C or ADHFE1 or (ADH1C and ADH1A) or ADH4 or ADH6 or PTGR3 or (ADH1B and ADH1A) or ADH5 or ADH1A or ADH1B or ADH7 or (ADH1B and ADH1C)

6. Aldose Reductase (Acetol), EC 1.1.1.21
   Hydroxyacetone + Proton + Nicotinamide Adenine Dinucleotide Phosphate - Reduced → (S)-Propane-1,2-Diol + Nicotinamide Adenine Dinucleotide Phosphate  (cytoplasm)
   Genes: AKR1A1 or AKR7A2 or AKR1B1

7. Hydroxyacylglutathione Hydrolase, Mitochondrial, EC 3.1.2.6
   Water + (R)-S-Lactoylglutathionate → Reduced Glutathione + Proton + (R)-Lactate  (mitochondrion)
   Genes: HAGH

8. Propane-1, 2-Diol:NAD+ 1-Oxidoreductase, EC 1.1.1.21
   Proton + (S)-Lactaldehyde + Nicotinamide Adenine Dinucleotide Phosphate - Reduced → (R)-Propane-1,2-Diol + Nicotinamide Adenine Dinucleotide Phosphate  (cytoplasm)
   Genes: AKR1B1 or AKR1B10

9. Alcohol Dehydrogenase (D-1, 2-Propanediol), EC 1.1.1.1
   (R)-Propane-1,2-Diol + Nicotinamide Adenine Dinucleotide → Proton + (R)-Lactaldehyde + Nicotinamide Adenine Dinucleotide - Reduced  (cytoplasm)
   Genes: ADH4 or PTGR3 or ADH1B or ADH5 or ADH7 or (ADH1B and ADH1A) or ADH1A or ADH6 or ADHFE1 or (ADH1B and ADH1C) or (ADH1C and ADH1A) or ADH1C

10. Alcohol Dehydrogenase (D-Lactaldehyde), EC 1.1.1.78
   (R)-Lactaldehyde + Nicotinamide Adenine Dinucleotide → Proton + Methylglyoxal + Nicotinamide Adenine Dinucleotide - Reduced  (cytoplasm)
   Genes: ADH1C or ADHFE1 or (ADH1C and ADH1A) or ADH4 or ADH6 or PTGR3 or (ADH1B and ADH1A) or ADH5 or ADH1A or ADH1B or ADH7 or (ADH1B and ADH1C)

11. D-Lactaldehyde:NAD+ Oxidoreductase (Glutathione-Formylating), EC 1.1.1.1
   Reduced Glutathione + (R)-Lactaldehyde + Nicotinamide Adenine Dinucleotide → Proton + (R)-S-Lactoylglutathionate + Nicotinamide Adenine Dinucleotide - Reduced  (cytoplasm)
   Genes: ADH5

12. Lactaldehyde Dehydrogenase, EC 1.2.1.21
   Water + (R)-Lactaldehyde + Nicotinamide Adenine Dinucleotide → 2 Proton + (R)-Lactate + Nicotinamide Adenine Dinucleotide - Reduced  (cytoplasm)
   Genes: ALDH3A1 or ALDH9A1 or ALDH1A2 or ALDH3A2 or ALDH3B2 or ALDH3B1 or ALDH1A1 or ALDH7A1 or ALDH1A3

13. L-Lactate Dehydrogenase, EC 1.1.1.27
   (S)-Lactate + Nicotinamide Adenine Dinucleotide → Proton + Nicotinamide Adenine Dinucleotide - Reduced + Pyruvate  (mitochondrion)
   Genes: LDHA or LDHB or LDHD

14. Malic Enzyme (NAD), Mitochondrial, EC 1.1.1.40
   (S)-Malate + Nicotinamide Adenine Dinucleotide → Carbon Dioxide + Nicotinamide Adenine Dinucleotide - Reduced + Pyruvate  (mitochondrion)
   Genes: ME2

15. Malic Enzyme (NADP), Mitochondrial, EC 1.1.1.40
   (S)-Malate + Nicotinamide Adenine Dinucleotide Phosphate → Carbon Dioxide + Nicotinamide Adenine Dinucleotide Phosphate - Reduced + Pyruvate  (mitochondrion)
   Genes: ME2 or ME3

16. Methyglyoxylate Synthase 2 (from G3P), EC 4.2.3.3
   Glyceraldehyde 3-Phosphate → Methylglyoxal + Orthophosphate  (cytoplasm)

17. Transport Reaction
   Deoxyuridine-5'-Monophosphate [mitochondrion] → Deoxyuridine-5'-Monophosphate [cytoplasm]